SRR9220127.asm1 (Gibbons-Lab/2021_microbiome_course_data): penicillin breakdown
Organism: an organism or community that the file does not name
3 reactions and 4 genes.
The model file names no subsystems; reactions are grouped by the subsystem or pathway that their identifiers have in BiGG, VMH, KEGG or MetaCyc, so a group may be only a fragment of its pathway.

1. 6 aminopenicillanic acid transport via outer membrane porin (6APAt1)
   6 Aminopenicillanic acid [extracellular space] <=> 6 Aminopenicillanic acid [periplasm]
   Genes: k141_126_9 or k141_472_24 or k141_479_4 or k141_691_165

2. Penicillin Amidase (PENAM), EC 3.5.1.11
   H2O + Penicillin G C16H18N2O4S <=> 6 Aminopenicillanic acid + Phenylacetic acid  (periplasm)

3. Penicillin transport via outer membrane porin (PENGt1)
   Penicillin G C16H18N2O4S [extracellular space] <=> Penicillin G C16H18N2O4S [periplasm]
   Genes: k141_126_9 or k141_472_24 or k141_479_4 or k141_691_165

Genes: k141_126_9, k141_472_24, k141_479_4, k141_691_165